Pyrimidine metabolism in Saccharomyces cerevisiae S288C
Subsystem of Model Exported from COBRA Toolbox (hongzhonglu/yeast_GEM_multi_omics_analysis), a genome-scale metabolic model of Saccharomyces cerevisiae S288C. It holds 57 reactions and 32 genes.

reaction | equation | compartment | EC | gene rule | PMID
r_0250: carbamoyl-phosphate synthase (glutamine-hydrolysing) | 2 ATP + bicarbonate + H2O + L-glutamine → 2 ADP + carbamoyl phosphate + 2 H+ + L-glutamate + phosphate | cytoplasm | - | URA2 [YJL130C] and CPA2 [YJR109C] and CPA1 [YOR303W] | -
r_0214: aspartate carbamoyltransferase | carbamoyl phosphate + L-aspartate → H+ + N-carbamoyl-L-aspartate + phosphate | cytoplasm | - | URA2 [YJL130C] | -
r_0349: dihydroorotase | (S)-dihydroorotate + H2O ⇌ H+ + N-carbamoyl-L-aspartate | cytoplasm | - | URA4 [YLR420W] | -
r_0326: dCMP deaminase | dCMP + H+ + H2O ⇌ ammonium + dUMP | cytoplasm | - | DCD1 [YHR144C] | -
r_1045: thymidylate synthase | 5,10-methylenetetrahydrofolate + dUMP → dihydrofolic acid + dTMP | cytoplasm | - | CDC21 [YOR074C] | -
r_0363: dTMP kinase | ATP + dTMP → ADP + dTDP | cytoplasm | - | CDC8 [YJR057W] | -
r_0799: nucleoside diphosphate kinase | ATP + dTDP → ADP + dTTP | cytoplasm | - | YNK1 [YKL067W] | -
r_1617: 5'-nucleotidase (dTMP) | dTMP + H2O → phosphate + thymidine | cytoplasm | - | YGK1 [YGL101W] or YBR242W | -
r_2074: thymidine kinase (ATP:thymidine) | ATP + thymidine → ADP + dTMP + H+ | cytoplasm | - | - | -
r_1079: uridylate kinase (dUMP) | ATP + dUMP → ADP + dUDP | cytoplasm | - | URA6 [YKL024C] | -
r_0803: nucleoside diphosphate kinase | ATP + dUDP ⇌ ADP + dUTP | cytoplasm | - | YNK1 [YKL067W] | -
r_0364: dUTP diphosphatase | dUTP + H2O → diphosphate + dUMP + H+ | cytoplasm | - | HAM1 [YJR069C] or DUT1 [YBR252W] | -
r_1618: 5'-nucleotidase (dUMP) | dUMP + H2O → 2'-deoxyuridine + phosphate | cytoplasm | - | - | -
r_1734: deoxyuridine kinase (ATP:deoxyuridine) | 2'-deoxyuridine + ATP → ADP + dUMP + H+ | cytoplasm | - | - | -
r_0453: dihydoorotic acid dehydrogenase | (S)-dihydroorotate + fumarate → orotate + succinate | cytoplasm | - | URA1 [YKL216W] | -
r_0820: orotate phosphoribosyltransferase | diphosphate + orotidine 5'-(dihydrogen phosphate) ⇌ orotate + PRPP | cytoplasm | - | URA5 [YML106W] or URA10 [YMR271C] | -
r_1074: uracil phosphoribosyltransferase | PRPP + uracil → diphosphate + UMP | cytoplasm | - | FUR1 [YHR128W] | -
r_1072: UMP kinase | ATP + UMP → ADP + UDP | cytoplasm | - | URA6 [YKL024C] | -
r_0790: nucleoside diphosphatase | H2O + UDP → H+ + phosphate + UMP | cytoplasm | - | YND1 [YER005W] | -
r_0791: nucleoside diphosphatase | H2O + UDP → H+ + phosphate + UMP | cytoplasm | - | GDA1 [YEL042W] | -
r_0811: nucleoside-diphosphate kinase (ATP:UDP) | ATP + UDP → ADP + UTP | cytoplasm | - | YNK1 [YKL067W] | -
r_0306: CTP synthase (glutamine) | ATP + H2O + L-glutamine + UTP → ADP + CTP + 2 H+ + L-glutamate + phosphate | cytoplasm | - | URA7 [YBL039C] or URA8 [YJR103W] | -
r_0806: nucleoside triphosphatase | CTP + H2O → CDP + H+ + phosphate | cytoplasm | - | YND1 [YER005W] | -
r_0792: nucleoside diphosphatase | CDP + H2O → CMP + H+ + phosphate | cytoplasm | - | YND1 [YER005W] | -
r_0795: nucleoside diphosphate kinase | ATP + CDP → ADP + CTP | cytoplasm | - | YNK1 [YKL067W] | -
r_0971: ribonucleoside-triphosphate reductase (CTP) | CTP + H+ + TRX1 → dCTP + H2O + TRX1 disulphide | cytoplasm | - | TRX2 [YGR209C] | -
r_0976: ribonucleotide reductase | CDP + H+ + TRX1 → dCDP + H2O + TRX1 disulphide | cytoplasm | - | RNR1 [YER070W] or RNR4 [YGR180C] or RNR3 [YIL066C] or RNR2 [YJL026W] | -
r_0797: nucleoside diphosphate kinase | ATP + dCDP → ADP + dCTP | cytoplasm | - | YNK1 [YKL067W] | -
r_1704: cytidylate kinase (dCMP) | ATP + dCMP ⇌ ADP + dCDP | cytoplasm | - | URA6 [YKL024C] | -
r_0307: CTP synthase (NH3) | ammonium + ATP + UTP → ADP + CTP + 2 H+ + phosphate | cytoplasm | - | URA7 [YBL039C] or URA8 [YJR103W] | -
r_0805: nucleoside triphosphatase | H2O + UTP → H+ + phosphate + UDP | cytoplasm | - | YND1 [YER005W] | -
r_0973: ribonucleoside-triphosphate reductase (UTP) | H+ + UTP + TRX1 → dUTP + H2O + TRX1 disulphide | cytoplasm | - | TRX2 [YGR209C] | -
r_0821: orotidine-5'-phosphate decarboxylase | H+ + orotidine 5'-(dihydrogen phosphate) → CO2 + UMP | cytoplasm | - | URA3 [YEL021W] | -
r_0977: ribonucleotide reductase | CDP + H+ + TRX1 → dCDP + H2O + TRX1 disulphide | cytoplasm | - | RNR1 [YER070W] or RNR4 [YGR180C] or RNR3 [YIL066C] or RNR2 [YJL026W] | -
r_1073: UMP kinase | ATP + UMP → ADP + UDP | cytoplasm | - | URA6 [YKL024C] | -
r_1080: uridylate kinase (dUMP) | ATP + dUMP → ADP + dUDP | cytoplasm | - | URA6 [YKL024C] | -
r_1615: 5'-nucleotidase (dCMP) | dCMP + H2O → deoxycytidine + phosphate | cytoplasm | - | YGK1 [YGL101W] or YBR242W | -
r_1690: CMP nucleosidase | CMP + H2O → cytosine + ribose-5-phosphate | cytoplasm | - | - | -
r_0318: cytosine deaminase | cytosine + H+ + H2O → ammonium + uracil | cytoplasm | - | FCY1 [YPR062W] | -
r_1095: yUMP synthetase | ribose-5-phosphate + uracil ⇌ H2O + pseudouridine 5'-phosphate | cytoplasm | - | DEG1 [YFL001W] or PUS2 [YGL063W] or PUS4 [YNL292W] or PUS1 [YPL212C] | -
r_2031: pyrimidine-nucleoside phosphorylase (uracil) | phosphate + uridine ⇌ alpha-D-ribose 1-phosphate(2-) + uracil | cytoplasm | - | - | -
r_1703: cytidylate kinase (CMP) | ATP + CMP → ADP + CDP | cytoplasm | - | URA6 [YKL024C] | -
r_4357: alkaline phosphatase | H2O + uridine 2'-phosphate → phosphate + uridine | cytoplasm | - | - | -
r_4359: Uridine 3'-monophosphate phosphohydrolase | H2O + 3'-UMP → phosphate + uridine | cytoplasm | - | - | -
r_4370: alkaline phosphatase | H2O + cytidine 2'-phosphate → cytidine + phosphate | cytoplasm | - | - | -
r_4413: deoxynucleotide 3'-phosphatase | H2O + thymidine 3'-monophosphate → phosphate + thymidine | cytoplasm | - | - | -
r_4436: nucleotide-specific phosphatase (thymidine 5'-monophosphate) | H2O + thymidine 5'-monophosphate → phosphate + thymidine | cytoplasm | - | - | -
r_4764: 5-methylcytosine deaminase | H+ + H2O + 5-methylcytosine → ammonium + thymine | cytoplasm | - | FCY1 [YPR062W] | -
r_4770: nucleoside diphosphate kinase | ATP + CDP → ADP + CTP | cytoplasm | - | YNK1 [YKL067W] | -
r_4771: nucleoside diphosphate kinase | ATP + dADP → ADP + dATP | cytoplasm | - | YNK1 [YKL067W] | -
r_4772: nucleoside diphosphate kinase | ATP + dCDP → ADP + dCTP | cytoplasm | - | YNK1 [YKL067W] | -
r_4773: nucleoside diphosphate kinase | ATP + dGDP → ADP + dGTP | cytoplasm | - | YNK1 [YKL067W] | -
r_4774: nucleoside diphosphate kinase | ATP + dTDP → ADP + dTTP | cytoplasm | - | YNK1 [YKL067W] | -
r_4775: nucleoside diphosphate kinase | ATP + GDP → ADP + GTP | cytoplasm | - | YNK1 [YKL067W] | -
r_4776: nucleoside diphosphate kinase | ATP + IDP → ADP + ITP | cytoplasm | - | YNK1 [YKL067W] | -
r_4777: nucleoside diphosphate kinase | ATP + dIDP ⇌ ADP + dITP | cytoplasm | - | YNK1 [YKL067W] | -
r_4778: nucleoside diphosphate kinase | ATP + dUDP ⇌ ADP + dUTP | cytoplasm | - | YNK1 [YKL067W] | -

Genes: URA2, CPA2, CPA1, URA7, URA8, FCY1, DCD1, URA4, CDC8, HAM1, DUT1, URA1, YND1, GDA1, YNK1, URA5, URA10, URA3, TRX2, RNR1, RNR4, RNR3, RNR2, CDC21, URA6, FUR1, DEG1, PUS2, PUS4, PUS1, YGK1, YBR242W